Cardiolipin Biosynthesis CL(i-13:0/20:0/24:0/25:0) (PW334755)

Organism: Mus musculus
Category: Metabolic
Propagated by homology from PW247972

Description:
Cardiolipin (CL) is an important component of the inner mitochondrial membrane where it constitutes about 20% of the total lipid composition. It is essential for the optimal function of numerous enzymes that are involved in mitochondrial energy metabolism (Wikipedia). Cardiolipin biosynthesis occurs mainly in the mitochondria, but there also exists an alternative synthesis route for CDP-diacylglycerol that takes place in the endoplasmic reticulum. This second route may supplement this pathway. All membrane-localized enzymes are coloured dark green in the image. First, dihydroxyacetone phosphate (or glycerone phosphate) from glycolysis is used by the cytosolic enzyme glycerol-3-phosphate dehydrogenase [NAD(+)] to synthesize sn-glycerol 3-phosphate. Second, the mitochondrial outer membrane enzyme glycerol-3-phosphate acyltransferase esterifies an acyl-group to the sn-1 position of sn-glycerol 3-phosphate to form 1-acyl-sn-glycerol 3-phosphate (lysophosphatidic acid or LPA). Third, the enzyme 1-acyl-sn-glycerol-3-phosphate acyltransferase converts LPA into phosphatidic acid (PA or 1,2-diacyl-sn-glycerol 3-phosphate) by esterifying an acyl-group to the sn-2 position of the glycerol backbone. PA is then transferred to the inner mitochondrial membrane to continue cardiolipin synthesis. Fourth, magnesium-dependent phosphatidate cytidylyltransferase catalyzes the conversion of PA into CDP-diacylglycerol. Fifth, CDP-diacylglycerol--glycerol-3-phosphate 3-phosphatidyltransferase synthesizes phosphatidylglycerophosphate (PGP). Sixth, phosphatidylglycerophosphatase and protein-tyrosine phosphatase dephosphorylates PGP to form phosphatidylglycerol (PG). Last, cardiolipin synthase catalyzes the synthesis of cardiolipin by transferring a phosphatidyl group from a second CDP-diacylglycerol to PG. It requires a divalent metal cation cofactor.

Proteins:
Glycerol-3-phosphate dehydrogenase [NAD(+)], cytoplasmic (Gpd1, P13707); Glycerol-3-phosphate dehydrogenase [NAD(+)], cytoplasmic (Gpd1, Q5DTS5); 1-Acyl-sn-glycerol-3-phosphate acyltransferase epsilon (Agpat5, Q9D1E8); 1-acyl-sn-glycerol-3-phosphate acyltransferase epsilon (Agpat5, Q8CGN6); Phosphatidate cytidylyltransferase 2 (Cds2, Q99L43); Phosphatidate cytidylyltransferase 2 (Cds2, Q6NSU1); CDP-diacylglycerol--glycerol-3-phosphate 3-phosphatidyltransferase, mitochondrial (Pgs1, Q8BHF7); CDP-diacylglycerol--glycerol-3-phosphate 3-phosphatidyltransferase, mitochondrial (Pgs1, Q8R4R7); Phosphatidylglycerophosphatase and protein-tyrosine phosphatase 1 (Ptpmt1, Q66GT5); Phosphatidylglycerophosphatase and protein-tyrosine phosphatase 1 (Ptpmt1, Q9D622); Glycerol-3-phosphate acyltransferase; Cardiolipin synthase

Genes in the diagram:
Gpam, Crls1

Metabolites:
Coenzyme A; Cytidine monophosphate; Cytidine triphosphate; Dihydroxyacetone phosphate; Eicosanoyl-CoA; Glycerol 3-phosphate; Hydrogen Ion; Isotridecanoyl-CoA; LysoPA(i-13:0/0:0); NAD; NADH; PG(16:0/16:0); Phosphate; Pyrophosphate; Water

Reactions among these elements:
1. Dihydroxyacetone phosphate + NADH => Glycerol 3-phosphate + NAD; catalysed by Glycerol-3-phosphate dehydrogenase [NAD(+)], cytoplasmic (Gpd1)
2. Isotridecanoyl-CoA + Glycerol 3-phosphate => Coenzyme A + LysoPA(i-13:0/0:0); catalysed by Glycerol-3-phosphate acyltransferase